AGORA2 Pseudomonas putida S12: Respiration
Organism: Pseudomonas putida S12
23 reactions and 18 genes.
Reactions are grouped by the subsystem they have in other AGORA2 strains.

- ADP [cytoplasm] + 4 H+ [periplasm] + phosphate [cytoplasm] => ATP [cytoplasm] + H2O [cytoplasm] + 3 H+ [cytoplasm]. ATP synthase (four protons for one ATP), periplasmatic, no gene assigned.
- 2 Ferrocytochrome C + 2 H+ + 0.5 O2 => 2 Ferricytochrome c + H2O in the cytoplasm. cytochrome-c oxidase (2 protons) (EC 1.9.3.1), encoded by RPPX_RS08860 or RPPX_RS01385 or RPPX_RS08855 or RPPX_RS01355 or RPPX_RS01380 or RPPX_RS01350 or RPPX_RS01375 or RPPX_RS01345 or RPPX_RS01370 or RPPX_RS08845.
- 2 Ferrocytochrome C [cytoplasm] + 6 H+ [cytoplasm] + 0.5 O2 [cytoplasm] => 2 Ferricytochrome c [cytoplasm] + H2O [cytoplasm] + 4 H+ [periplasm]. cytochrome-c oxidase (H+/e- = 2), periplasmatic, no gene assigned.
- 2 H+ [cytoplasm] + 0.5 O2 [cytoplasm] + Ubiquinol-8 [cytoplasm] => H2O [cytoplasm] + 2 H+ [periplasm] + Ubiquinone-8 [cytoplasm]. cytochrome oxidase bd (ubiquinol-8: 2 protons), periplasmatic, no gene assigned.
- Formate [cytoplasm] + 3 H+ [cytoplasm] + Ubiquinone-8 [cytoplasm] => CO2 [cytoplasm] + 2 H+ [periplasm] + Ubiquinol-8 [cytoplasm]. formate dehydrogenase (quinone-8: 2 protons), periplasmatic, no gene assigned.
- Reduced FMN + Isethionic acid + O2 => FMN + glycolaldehyde + H2O + H+ + Sulfite in the cytoplasm. FMNH2-dependent monooxygenase (EC 1.14.14.5), encoded by RPPX_RS08160.
- Reduced FMN + methanesulfonate + O2 => formaldehyde + FMN + H2O + H+ + Sulfite in the cytoplasm. FMNH2-dependent monooxygenase (methanesulfonate) (EC 1.14.14.34, 1.14.14.5, 1.14.14.), encoded by RPPX_RS08160.
- ethanesulfonate + Reduced FMN + O2 => Acetaldehyde + FMN + H2O + H+ + Sulfite in the cytoplasm. FMNH2-dependent monooxygenase (ethanesulfonate), encoded by RPPX_RS08160.
- butanesulfonate + Reduced FMN + O2 => Butanal + FMN + H2O + H+ + Sulfite in the cytoplasm. FMNH2-dependent monooxygenase (butanesulfonate) (EC 1.14.14.5), encoded by RPPX_RS08160.
- Reduced FMN + hexanesulfonate + O2 => FMN + H2O + H+ + hexanal + Sulfite in the cytoplasm. FMN-dependent monooxygenase (hexanesulfonate), encoded by RPPX_RS08160.
- Reduced FMN + O2 + sulfoacetate => FMN + glyoxylate + H2O + H+ + Sulfite in the cytoplasm. FMNH2-dependent monooxygenase (sulfoacetate), encoded by RPPX_RS08160.
- Reduced ferredoxin + NADP+ <=> Oxidized ferredoxin + H+ + NADPH in the cytoplasm. ferredoxin oxidoreductase (EC 1.18.1.2), encoded by RPPX_RS15630 or RPPX_RS13820.
- Hydrogen [cytoplasm] + 2 H+ [cytoplasm] + Ubiquinone-8 [cytoplasm] => 2 H+ [periplasm] + Ubiquinol-8 [cytoplasm]. hydrogenase (ubiquinone-8: 2 protons), periplasmatic, no gene assigned.
- H+ + NADH + Ubiquinone-8 => NAD+ + Ubiquinol-8 in the cytoplasm. NADH dehydrogenase (ubiquinone-8 ) (EC 1.6.5.3), encoded by RPPX_RS06030 or RPPX_RS25030 or RPPX_RS23880.
- 4.5 H+ [cytoplasm] + NADH [cytoplasm] + Ubiquinone-8 [cytoplasm] => 3.5 H+ [periplasm] + NAD+ [cytoplasm] + Ubiquinol-8 [cytoplasm]. NADH dehydrogenase (ubiquinone-8 & 3.5 protons), periplasmatic, no gene assigned.
- 2-Demethylmenaquinone 8 + H+ + NADH => 2-Demethylmenaquinol 8 + NAD+ in the cytoplasm. NADH dehydrogenase (demethylmenaquinone-8 & 0 protons) (EC 1.6.5.3), encoded by RPPX_RS06030 or RPPX_RS23880 or RPPX_RS25030.
- 2 H+ [cytoplasm] + Nitrate [cytoplasm] + Ubiquinol-8 [cytoplasm] => H2O [cytoplasm] + 2 H+ [periplasm] + Nitrite [cytoplasm] + Ubiquinone-8 [cytoplasm]. Nitrate reductase (Ubiquinol-8), periplasmatic, no gene assigned.
- 5 H+ + 3 NADH + Nitrite => 2 H2O + 3 NAD+ + Ammonium in the cytoplasm. nitrite Reductase (NADH) (EC 1.7.1.15), encoded by 1215087.3.559_49.peg or 1215087.3.560_52.peg.
- 5 H+ + 3 NADPH + Nitrite => 2 H2O + 3 NADP+ + Ammonium in the cytoplasm. Nitrite reductase (NADP) (EC 1.7.1.4), encoded by 1215087.3.559_49.peg or 1215087.3.560_52.peg.
- 4 H+ [cytoplasm] + Menaquinol 8 [cytoplasm] + 0.5 O2 [cytoplasm] => H2O [cytoplasm] + 4 H+ [periplasm] + Menaquinone 8 [cytoplasm]. Cytochrome oxidase, proton pump (Menaquinol), periplasmatic, no gene assigned.
- H+ + Menaquinone 8 + NADH => Menaquinol 8 + NAD+ in the cytoplasm. NADH dehydrogenase (menaquinone-8 & 0 protons) (EC 1.6.5.3), encoded by RPPX_RS06030 or RPPX_RS25030 or RPPX_RS23880.
- 2 H+ [cytoplasm] + Menaquinol 8 [cytoplasm] + 0.5 O2 [cytoplasm] => H2O [cytoplasm] + 2 H+ [periplasm] + Menaquinone 8 [cytoplasm]. cytochrome oxidase bd (menaquinol-8: 2 protons), periplasmatic, no gene assigned.
- 2 H+ [cytoplasm] + Menaquinol 8 [cytoplasm] + Nitrate [cytoplasm] => H2O [cytoplasm] + 2 H+ [periplasm] + Menaquinone 8 [cytoplasm] + Nitrite [cytoplasm]. Nitrate reductase (Menaquinol-8), periplasmatic, no gene assigned.